Biosynthesis of secondary metabolites - Gloeomargaritales cyanobacterium VI4D9 (part 2 of 2)
KEGG pathway gcy01110
Organism: Gloeomargaritales cyanobacterium VI4D9 (Prokaryotes > Bacteria > Cyanobacteriota > unclassified Gloeomargaritales)
Derived from the reference map by orthology, which does not show that the pathway is active here.
Only part of this genome's gene assignments is listed here.

Further reactions
- cis-Aconitate <=> Isocitrate. Isocitrate <=> cis-Aconitate + H2O (R01900, EC 4.2.1.3). Catalysed by aconitate hydratase 2 / 2-methylisocitrate dehydratase: acnB.
- dTDP-glucose <=> dTDP-4-oxo-6-deoxy-D-glucose. dTDP-glucose <=> dTDP-4-oxo-6-deoxy-D-glucose + H2O (R06513, EC 4.2.1.46). Catalysed by dTDP-glucose 4,6-dehydratase: LQF76_07570.
- dTDP-4-oxo-6-deoxy-D-glucose <=> dTDP-4-dehydro-beta-L-rhamnose (R06514, EC 5.1.3.13). Catalysed by dTDP-4-dehydrorhamnose 3,5-epimerase: rfbC (LQF76_02630).
- L-Arogenate <=> L-Tyrosine. L-Arogenate + NADP+ <=> L-Tyrosine + CO2 + NADPH + H+ (R00733, EC 1.3.1.78). Catalysed by arogenate dehydrogenase (NADP+): LQF76_09635.
- L-Arogenate <=> L-Phenylalanine. L-Arogenate <=> L-Phenylalanine + H2O + CO2 (R00691, EC 4.2.1.51). Catalysed by prephenate dehydratase: pheA.
- 2-Methyl-6-solanyl-1,4-benzoquinol <=> Plastoquinol-9. S-Adenosyl-L-methionine + 2-Methyl-6-solanyl-1,4-benzoquinol <=> S-Adenosyl-L-homocysteine + Plastoquinol-9 (R10709, EC 2.1.1.295). Catalysed by MPBQ/MSBQ methyltransferase: LQF76_10610.
- L-Histidine => Hercynine. L-Histidine + 3 S-Adenosyl-L-methionine + H+ <=> Hercynine + 3 S-Adenosyl-L-homocysteine (R01169, EC 2.1.1.44). Catalysed by L-histidine Nalpha-methyltransferase: egtD (LQF76_10740).
- trans,trans-Farnesyl diphosphate <=> di-trans,poly-cis-Undecaprenyl diphosphate. trans,trans-Farnesyl diphosphate + 8 Isopentenyl diphosphate <=> di-trans,poly-cis-Undecaprenyl diphosphate + 8 Diphosphate (R06447, EC 2.5.1.31). Catalysed by undecaprenyl diphosphate synthase: LQF76_07890.
- Acyl-carrier protein + Malonyl-CoA <=> Malonyl-[acyl-carrier protein]. Malonyl-CoA + Acyl-carrier protein <=> CoA + Malonyl-[acyl-carrier protein] (R01626, EC 2.3.1.39). Catalysed by [acyl-carrier-protein] S-malonyltransferase: fabD (LQF76_06575).
- Acetyl-CoA <=> Malonyl-CoA. ATP + Acetyl-CoA + HCO3- <=> ADP + Orthophosphate + Malonyl-CoA (R00742, EC 6.4.1.2). Catalysed by acetyl-CoA carboxylase, biotin carboxylase subunit: accC (LQF76_05410); acetyl-CoA carboxylase carboxyl transferase subunit alpha: LQF76_09050; acetyl-CoA carboxylase carboxyl transferase subunit beta: accD (LQF76_04530); acetyl-CoA carboxylase biotin carboxyl carrier protein: accB (LQF76_00270).
- Acetate <=> Acetyl-CoA. ATP + Acetate + CoA <=> AMP + Diphosphate + Acetyl-CoA (R00235, EC 6.2.1.1). Catalysed by acetyl-CoA synthetase: acs (LQF76_07590).
- Malonyl-CoA <=> Dodecanoyl-[acyl-carrier protein]. Malonyl-CoA + Acetyl-CoA <=> Dodecanoyl-[acyl-carrier protein] (R11671). Catalysed by 3-oxoacyl-[acyl-carrier protein] reductase: fabG (LQF76_09325); enoyl-[acyl-carrier protein] reductase I: fabI (LQF76_01660); [acyl-carrier-protein] S-malonyltransferase: fabD.
- L-Aspartate <=> Oxaloacetate. L-Aspartate + 2-Oxoglutarate <=> Oxaloacetate + L-Glutamate (R00355, EC 2.6.1.1). Catalysed by aspartate aminotransferase: LQF76_05580.
- Pyruvate <=> Phosphoenolpyruvate. ATP + Pyruvate <=> ADP + Phosphoenolpyruvate (R00200, EC 2.7.1.40). Catalysed by pyruvate kinase: pyk (LQF76_01425), pyk (LQF76_08590).
- Pyruvate <=> Acetyl-CoA. Pyruvate + CoA + NAD+ <=> Acetyl-CoA + CO2 + NADH + H+ (R00209, EC 1.2.1.104). Catalysed by pyruvate dehydrogenase E1 component subunit alpha: pdhA (LQF76_06095); pyruvate dehydrogenase E1 component subunit beta: LQF76_06100; dihydrolipoyl dehydrogenase: lpdA; pyruvate dehydrogenase E2 component (dihydrolipoyllysine-residue acetyltransferase): LQF76_13515.
- 4-Coumarate <=> 4-Hydroxystyrene. 4-Coumarate <=> 4-Hydroxystyrene + CO2 (R02952, EC 4.1.1.102). Catalysed by flavin prenyltransferase: LQF76_10535.
- L-Tyrosine <=> 3-(4-Hydroxyphenyl)pyruvate. L-Tyrosine + 2-Oxoglutarate <=> 3-(4-Hydroxyphenyl)pyruvate + L-Glutamate (R00734, EC 2.6.1.1, 2.6.1.9). Catalysed by aspartate aminotransferase: LQF76_05580; histidinol-phosphate aminotransferase: LQF76_09435.
- Geranylgeranyl diphosphate <=> Phytyl diphosphate. Geranylgeranyl diphosphate + 3 H+ + 3 NADPH <=> Phytyl diphosphate + 3 NADP+ (R02063, EC 1.3.1.83). Catalysed by geranylgeranyl diphosphate/geranylgeranyl-bacteriochlorophyllide a reductase: chlP (LQF76_09125).
- Geranylgeranyl diphosphate <=> all-trans-Nonaprenyl diphosphate. Geranylgeranyl diphosphate + 5 Isopentenyl diphosphate <=> all-trans-Nonaprenyl diphosphate + 5 Diphosphate (R09251, EC 2.5.1.85). Catalysed by all-trans-nonaprenyl-diphosphate synthase: sds (LQF76_12460).
- Dimethylallyl diphosphate <=> tRNA containing 6-isopentenyladenosine. Dimethylallyl diphosphate + tRNA adenine <=> Diphosphate + tRNA containing 6-isopentenyladenosine (R01122, EC 2.5.1.75). Catalysed by tRNA dimethylallyltransferase: miaA (LQF76_01875).
- Dimethylallyl diphosphate <=> 1-Hydroxy-2-methyl-2-butenyl 4-diphosphate. Dimethylallyl diphosphate + 2 Oxidized ferredoxin + H2O <=> 1-Hydroxy-2-methyl-2-butenyl 4-diphosphate + 2 Reduced ferredoxin + 2 H+ (R08210, EC 1.17.7.4). Catalysed by 4-hydroxy-3-methylbut-2-en-1-yl diphosphate reductase: LQF76_00560.
- Menaquinone <=> Menaquinol. Menaquinone + H+ + NADH <=> Menaquinol + NAD+ (R02964, EC 1.6.5.2). Catalysed by NAD(P)H dehydrogenase (quinone): LQF76_01315.
- Phylloquinol <=> Phylloquinone. Phylloquinone + NADH + H+ <=> Phylloquinol + NAD+ (R03816, EC 1.6.5.2). Catalysed by NAD(P)H dehydrogenase (quinone): LQF76_01315.
- (S)-2-Acetolactate <=> (R)-Acetoin. (S)-2-Acetolactate <=> (R)-Acetoin + CO2 (R02948, EC 4.1.1.5). Catalysed by acetolactate decarboxylase: budA (LQF76_07930).
- L-Valine <=> 3-Methyl-2-oxobutanoic acid. L-Valine + Pyruvate <=> 3-Methyl-2-oxobutanoic acid + L-Alanine (R01215, EC 2.6.1.66). Catalysed by valine--pyruvate aminotransferase: LQF76_10400.
- 2-Oxoglutarate <=> Succinyl-CoA. 2-Oxoglutarate + CoA + NAD+ <=> Succinyl-CoA + CO2 + NADH + H+ (R08549, EC 1.2.1.105). Catalysed by dihydrolipoyl dehydrogenase: lpdA.
- L-Glutamate <=> L-Glutamyl 5-phosphate. ATP + L-Glutamate <=> ADP + L-Glutamyl 5-phosphate (R00239, EC 2.7.2.11). Catalysed by glutamate 5-kinase: proB (LQF76_13305).
- L-Glutamate <=> N-Acetyl-L-glutamate. Acetyl-CoA + L-Glutamate <=> CoA + N-Acetyl-L-glutamate (R00259, EC 2.3.1.1). Catalysed by glutamate N-acetyltransferase / amino-acid N-acetyltransferase: argJ (LQF76_07960).
- N-Acetyl-L-glutamate <=> N-Acetyl-L-glutamate 5-phosphate. ATP + N-Acetyl-L-glutamate <=> ADP + N-Acetyl-L-glutamate 5-phosphate (R02649, EC 2.7.2.8). Catalysed by acetylglutamate kinase: argB (LQF76_06150).
- Uroporphyrinogen I <=> Coproporphyrinogen I. Uroporphyrinogen I <=> Coproporphyrinogen I + 4 CO2 (R04972, EC 4.1.1.37). Catalysed by uroporphyrinogen decarboxylase: hemE.
- Protoporphyrin <=> Magnesium protoporphyrin. ATP + Protoporphyrin + Magnesium cation + H2O <=> ADP + Orthophosphate + Magnesium protoporphyrin + 2 H+ (R03877, EC 6.6.1.1). Catalysed by magnesium chelatase subunit H: LQF76_05740; magnesium chelatase subunit D: bchD (LQF76_10945); magnesium chelatase subunit I: bchI (LQF76_11680).
- Magnesium protoporphyrin <=> Magnesium protoporphyrin monomethyl ester. S-Adenosyl-L-methionine + Magnesium protoporphyrin <=> S-Adenosyl-L-homocysteine + Magnesium protoporphyrin monomethyl ester (R04237, EC 2.1.1.11). Catalysed by magnesium-protoporphyrin O-methyltransferase: bchM (LQF76_00615).
- Magnesium protoporphyrin monomethyl ester <=> 13(1)-Hydroxy-magnesium-protoporphyrin IX 13-monomethyl ester. Magnesium protoporphyrin monomethyl ester + NADPH + H+ + Oxygen <=> 13(1)-Hydroxy-magnesium-protoporphyrin IX 13-monomethyl ester + NADP+ + H2O (R06265, EC 1.14.13.81). Catalysed by magnesium-protoporphyrin IX monomethyl ester (oxidative) cyclase: acsF (LQF76_00940).
- 13(1)-Hydroxy-magnesium-protoporphyrin IX 13-monomethyl ester <=> 13(1)-Oxo-magnesium-protoporphyrin IX 13-monomethyl ester. 13(1)-Hydroxy-magnesium-protoporphyrin IX 13-monomethyl ester + NADPH + H+ + Oxygen <=> 13(1)-Oxo-magnesium-protoporphyrin IX 13-monomethyl ester + NADP+ + 2 H2O (R06266, EC 1.14.13.81). Catalysed by magnesium-protoporphyrin IX monomethyl ester (oxidative) cyclase: acsF.
- 13(1)-Oxo-magnesium-protoporphyrin IX 13-monomethyl ester <=> Divinylprotochlorophyllide. 13(1)-Oxo-magnesium-protoporphyrin IX 13-monomethyl ester + NADPH + H+ + Oxygen <=> Divinylprotochlorophyllide + NADP+ + 2 H2O (R06267, EC 1.14.13.81). Catalysed by magnesium-protoporphyrin IX monomethyl ester (oxidative) cyclase: acsF.
- Biliverdin <=> (3Z)-Phycocyanobilin. Biliverdin + 4 Reduced ferredoxin <=> (3Z)-Phycocyanobilin + 4 Oxidized ferredoxin (R05817, EC 1.3.7.5). Catalysed by phycocyanobilin:ferredoxin oxidoreductase: LQF76_00530.
- Heme <=> Heme O. Heme + H2O + trans,trans-Farnesyl diphosphate <=> Heme O + Diphosphate (R07411, EC 2.5.1.141). Catalysed by heme o synthase: LQF76_12835.
- Heme O <=> Heme A. Heme O + H2O + 2 Acceptor <=> Heme A + 2 Reduced acceptor (R07412, EC 1.17.99.9). Catalysed by heme a synthase: LQF76_12830.
- Heme <=> Biliverdin. Heme + 6 Reduced ferredoxin + 3 Oxygen + 6 H+ <=> Biliverdin + Fe2+ + CO + 6 Oxidized ferredoxin + 3 H2O (R11579, EC 1.14.15.20). Catalysed by heme oxygenase (biliverdin-producing, ferredoxin): LQF76_10775.
- 3-Phospho-D-glycerate <=> 3-Phospho-D-glyceroyl phosphate. ATP + 3-Phospho-D-glycerate <=> ADP + 3-Phospho-D-glyceroyl phosphate (R01512, EC 2.7.2.3). Catalysed by phosphoglycerate kinase: LQF76_11960.
- 3-Phospho-D-glycerate <=> 3-Phosphonooxypyruvate. 3-Phospho-D-glycerate + NAD+ <=> 3-Phosphonooxypyruvate + NADH + H+ (R01513, EC 1.1.1.95). Catalysed by D-3-phosphoglycerate dehydrogenase / 2-oxoglutarate reductase: serA (LQF76_03090).
- L-Homocysteine <=> L-Methionine. 5-Methyltetrahydrofolate + L-Homocysteine <=> Tetrahydrofolate + L-Methionine (R00946, EC 2.1.1.13). Catalysed by 5-methyltetrahydrofolate--homocysteine methyltransferase: metH (LQF76_06745).
- 2-(2'-Methylthio)ethylmalic acid <=> 3-(2'-Methylthio)ethylmalic acid (R08620, EC 4.2.1.170). Catalysed by 3-isopropylmalate/(R)-2-methylmalate dehydratase large subunit: leuC.
- 2-Phospho-D-glycerate <=> Phosphoenolpyruvate. 2-Phospho-D-glycerate <=> Phosphoenolpyruvate + H2O (R00658, EC 4.2.1.11). Catalysed by enolase 1/2/3: eno (LQF76_10430).
- 2-Phospho-D-glycerate <=> 3-Phospho-D-glycerate (R01518, EC 5.4.2.12). Catalysed by 2,3-bisphosphoglycerate-independent phosphoglycerate mutase: gpmI (LQF76_06665).
- Ammonia <=> L-Glutamine. L-Glutamine + H2O <=> L-Glutamate + Ammonia (R00256, EC 3.5.1.2, 6.3.5.5). Catalysed by carbamoyl-phosphate synthase large subunit: carB; carbamoyl-phosphate synthase small subunit: carA; phosphoribosylformylglycinamidine synthase subunit PurQ / glutaminase: purQ (LQF76_09080).
- L-Proline <=> (S)-1-Pyrroline-5-carboxylate. L-Proline + NAD+ <=> (S)-1-Pyrroline-5-carboxylate + NADH + H+ (R01248, EC 1.5.1.2). Catalysed by pyrroline-5-carboxylate reductase: proC (LQF76_14355).
- L-Proline <=> (S)-1-Pyrroline-5-carboxylate. L-Proline + NADP+ <=> (S)-1-Pyrroline-5-carboxylate + NADPH + H+ (R01251, EC 1.5.1.2). Catalysed by pyrroline-5-carboxylate reductase: proC.
- L-Proline <=> (S)-1-Pyrroline-5-carboxylate. L-Proline + Quinone <=> (S)-1-Pyrroline-5-carboxylate + Hydroquinone (R01253, EC 1.5.5.2). Catalysed by RHH-type transcriptional regulator, proline utilization regulon repressor / proline dehydrogenase / delta 1-pyrroline-5-carboxylate dehydrogenase: pruA (LQF76_06020).
- Phosphatidate <=> CDP-diacylglycerol. CTP + Phosphatidate <=> Diphosphate + CDP-diacylglycerol (R01799, EC 2.7.7.41). Catalysed by phosphatidate cytidylyltransferase: LQF76_01375.
- Phosphatidate <=> 1-Acyl-sn-glycerol 3-phosphate. Phosphatidate + CoA <=> 1-Acyl-sn-glycerol 3-phosphate + Acyl-CoA (R02241, EC 2.3.1.51). Catalysed by 1-acyl-sn-glycerol-3-phosphate acyltransferase: LQF76_09575.
- 1,2-Diacyl-sn-glycerol <=> Phosphatidate. ATP + 1,2-Diacyl-sn-glycerol <=> ADP + Phosphatidate (R02240, EC 2.7.1.107). Catalysed by diacylglycerol kinase (ATP): LQF76_13265.
- ADP <=> ATP. ATP + NDP <=> ADP + Nucleoside triphosphate (R00331, EC 2.7.4.6). Catalysed by nucleoside-diphosphate kinase: ndk (LQF76_11995).
- L-Glutamate 5-semialdehyde <=> L-Glutamyl 5-phosphate. L-Glutamate 5-semialdehyde + Orthophosphate + NADP+ <=> L-Glutamyl 5-phosphate + NADPH + H+ (R03313, EC 1.2.1.41). Catalysed by glutamate-5-semialdehyde dehydrogenase: LQF76_00020.
- N-Acetyl-L-glutamate 5-semialdehyde <=> N-Acetyl-L-glutamate 5-phosphate. N-Acetyl-L-glutamate 5-semialdehyde + Orthophosphate + NADP+ <=> N-Acetyl-L-glutamate 5-phosphate + NADPH + H+ (R03443, EC 1.2.1.38). Catalysed by N-acetyl-gamma-glutamyl-phosphate reductase: argC (LQF76_06645).
- L-Ornithine <=> L-Proline. L-Ornithine <=> L-Proline + Ammonia (R00671, EC 4.3.1.12). Catalysed by arginine dihydrolase / ornithine cyclodeaminase: LQF76_03340.
- sn-Glycerol 3-phosphate <=> Glycerone phosphate. sn-Glycerol 3-phosphate + NAD+ <=> Glycerone phosphate + NADH + H+ (R00842, EC 1.1.1.94). Catalysed by glycerol-3-phosphate dehydrogenase (NAD(P)+): LQF76_12805.
- sn-Glycerol 3-phosphate <=> Glycerone phosphate. sn-Glycerol 3-phosphate + NADP+ <=> Glycerone phosphate + NADPH + H+ (R00844, EC 1.1.1.94). Catalysed by glycerol-3-phosphate dehydrogenase (NAD(P)+): LQF76_12805.
- sn-Glycerol 3-phosphate <=> 1-Acyl-sn-glycerol 3-phosphate. Acyl phosphate + sn-Glycerol 3-phosphate <=> 1-Acyl-sn-glycerol 3-phosphate + Orthophosphate (R12241, EC 2.3.1.275). Catalysed by acyl phosphate:glycerol-3-phosphate acyltransferase: plsY (LQF76_02070).
- D-Ribulose 5-phosphate <=> D-Xylulose 5-phosphate (R01529, EC 5.1.3.1). Catalysed by ribulose-phosphate 3-epimerase: rpe (LQF76_02945).
- D-Fructose 1,6-bisphosphate <=> Glycerone phosphate + D-Glyceraldehyde 3-phosphate (R01068, EC 4.1.2.13). Catalysed by fructose-bisphosphate aldolase, class II: fba (LQF76_03135).
- D-Glyceraldehyde 3-phosphate <=> Glycerone phosphate (R01015, EC 5.3.1.1). Catalysed by triosephosphate isomerase (TIM): tpiA (LQF76_00620).
- D-Glyceraldehyde 3-phosphate <=> 3-Phospho-D-glyceroyl phosphate. D-Glyceraldehyde 3-phosphate + Orthophosphate + NAD+ <=> 3-Phospho-D-glyceroyl phosphate + NADH + H+ (R01061, EC 1.2.1.12, 1.2.1.59). Catalysed by glyceraldehyde 3-phosphate dehydrogenase (phosphorylating): gap (LQF76_01130); glyceraldehyde-3-phosphate dehydrogenase (NAD(P)+) (phosphorylating): LQF76_01570.
- D-Glyceraldehyde 3-phosphate <=> 3-Phospho-D-glyceroyl phosphate. D-Glyceraldehyde 3-phosphate + Orthophosphate + NADP+ <=> 3-Phospho-D-glyceroyl phosphate + NADPH + H+ (R01063, EC 1.2.1.59). Catalysed by glyceraldehyde-3-phosphate dehydrogenase (NAD(P)+) (phosphorylating): LQF76_01570.
- D-Glyceraldehyde 3-phosphate + D-Fructose 6-phosphate <=> D-Erythrose 4-phosphate + D-Xylulose 5-phosphate. D-Fructose 6-phosphate + D-Glyceraldehyde 3-phosphate <=> D-Erythrose 4-phosphate + D-Xylulose 5-phosphate (R01067, EC 2.2.1.1). Catalysed by transketolase: tkt (LQF76_00920).
- D-Glyceraldehyde 3-phosphate + Sedoheptulose 7-phosphate <=> D-Xylulose 5-phosphate + D-Ribose 5-phosphate. Sedoheptulose 7-phosphate + D-Glyceraldehyde 3-phosphate <=> D-Ribose 5-phosphate + D-Xylulose 5-phosphate (R01641, EC 2.2.1.1). Catalysed by transketolase: tkt.
- D-Ribose 5-phosphate <=> 5-Phospho-alpha-D-ribose 1-diphosphate. ATP + D-Ribose 5-phosphate <=> AMP + 5-Phospho-alpha-D-ribose 1-diphosphate (R01049, EC 2.7.6.1). Catalysed by ribose-phosphate pyrophosphokinase: LQF76_07280.
- D-Ribose 5-phosphate <=> D-Ribulose 5-phosphate (R01056, EC 5.3.1.6). Catalysed by ribose 5-phosphate isomerase A: rpiA (LQF76_09400).
- D-Glyceraldehyde 3-phosphate + Sedoheptulose 7-phosphate <=> D-Erythrose 4-phosphate + D-Fructose 6-phosphate. Sedoheptulose 7-phosphate + D-Glyceraldehyde 3-phosphate <=> D-Erythrose 4-phosphate + D-Fructose 6-phosphate (R08575, EC 2.2.1.2). Catalysed by transaldolase: tal (LQF76_12945).
- D-Fructose 6-phosphate <=> D-Fructose 1,6-bisphosphate. D-Fructose 1,6-bisphosphate + H2O <=> D-Fructose 6-phosphate + Orthophosphate (R00762, EC 3.1.3.11). Catalysed by fructose-1,6-bisphosphatase I: fbp (LQF76_03195); fructose-1,6-bisphosphatase II / sedoheptulose-1,7-bisphosphatase: glpX (LQF76_00380).
- 2-Oxoadipate <=> Glutaryl-CoA. 2-Oxoadipate + CoA + NAD+ <=> Glutaryl-CoA + CO2 + NADH + H+ (R01933, EC 1.2.1.-). Catalysed by dihydrolipoyl dehydrogenase: lpdA.
- Indole <=> L-Tryptophan. L-Serine + Indole <=> L-Tryptophan + H2O (R00674, EC 4.2.1.20). Catalysed by tryptophan synthase alpha chain: trpA; tryptophan synthase beta chain: trpB.
- Urea <=> Urea-1-carboxylate. ATP + Urea + HCO3- <=> ADP + Orthophosphate + Urea-1-carboxylate (R00774, EC 6.3.4.6). Catalysed by urea/guanidine carboxylase: uca (LQF76_14410).
- Urea-1-carboxylate <=> CO2. Urea-1-carboxylate + H2O <=> 2 CO2 + 2 Ammonia (R00005, EC 3.5.1.54). Catalysed by allophanate hydrolase: atzF (LQF76_14440), LQF76_14460.
- L-Arginine <=> Agmatine. L-Arginine <=> Agmatine + CO2 (R00566, EC 4.1.1.19). Catalysed by arginine decarboxylase: speA (LQF76_12165).
- Agmatine <=> N-Carbamoylputrescine. Agmatine + H2O <=> N-Carbamoylputrescine + Ammonia (R01416, EC 3.5.3.12). Catalysed by agmatine deiminase: LQF76_03915.
- Isocitrate <=> Oxalosuccinate. Isocitrate + NADP+ <=> Oxalosuccinate + NADPH + H+ (R01899, EC 1.1.1.42). Catalysed by isocitrate dehydrogenase: LQF76_02150.
- Oxalosuccinate <=> 2-Oxoglutarate. Oxalosuccinate <=> 2-Oxoglutarate + CO2 (R00268, EC 1.1.1.42). Catalysed by isocitrate dehydrogenase: LQF76_02150.
- (S)-Malate <=> Fumarate. (S)-Malate <=> Fumarate + H2O (R01082, EC 4.2.1.2). Catalysed by fumarate hydratase, class II: fumC (LQF76_02195).
- D-Glucose 1-phosphate <=> alpha-D-Glucose 6-phosphate (R00959, EC 5.4.2.2). Catalysed by phosphoglucomutase: LQF76_07980.
- alpha-D-Glucose 6-phosphate <=> beta-D-Glucose 6-phosphate (R02739, EC 5.3.1.9). Catalysed by glucose-6-phosphate isomerase: LQF76_11200.
- beta-D-Glucose 6-phosphate <=> D-Glucono-1,5-lactone 6-phosphate. beta-D-Glucose 6-phosphate + NADP+ <=> D-Glucono-1,5-lactone 6-phosphate + NADPH + H+ (R02736, EC 1.1.1.363, 1.1.1.49). Catalysed by glucose-6-phosphate 1-dehydrogenase: zwf (LQF76_13970).
- D-Glucono-1,5-lactone 6-phosphate <=> 6-Phospho-D-gluconate. D-Glucono-1,5-lactone 6-phosphate + H2O <=> 6-Phospho-D-gluconate (R02035, EC 3.1.1.31). Catalysed by 6-phosphogluconolactonase: pgl (LQF76_04105).
- 6-Phospho-D-gluconate <=> D-Ribulose 5-phosphate. 6-Phospho-D-gluconate + NADP+ <=> D-Ribulose 5-phosphate + CO2 + NADPH + H+ (R01528, EC 1.1.1.44). Catalysed by 6-phosphogluconate dehydrogenase: gndA (LQF76_01040).
- 6-Phospho-D-gluconate <=> D-Ribulose 5-phosphate. 6-Phospho-D-gluconate + NAD+ <=> D-Ribulose 5-phosphate + CO2 + NADH + H+ (R10221, EC 1.1.1.343). Catalysed by 6-phosphogluconate dehydrogenase: gndA.
- beta-D-Glucose 6-phosphate <=> D-Glucono-1,5-lactone 6-phosphate. beta-D-Glucose 6-phosphate + NAD+ <=> D-Glucono-1,5-lactone 6-phosphate + NADH + H+ (R10907, EC 1.1.1.363). Catalysed by glucose-6-phosphate 1-dehydrogenase: zwf.
- alpha-D-Glucose 6-phosphate <=> beta-D-Fructose 6-phosphate (R02740, EC 5.3.1.9). Catalysed by glucose-6-phosphate isomerase: LQF76_11200.
- alpha-D-Glucose 6-phosphate <=> D-Fructose 6-phosphate (R13199, EC 5.3.1.9). Catalysed by glucose-6-phosphate isomerase: LQF76_11200.
- D-Glucose 1-phosphate <=> D-Glucose 6-phosphate (R08639, EC 5.4.2.2). Catalysed by phosphoglucomutase: LQF76_07980.
- D-Glucose 6-phosphate <=> D-Glucose. ATP + D-Glucose <=> ADP + D-Glucose 6-phosphate (R00299, EC 2.7.1.2). Catalysed by glucokinase: LQF76_01700; glucokinase: LQF76_09610.
- D-Glucose 6-phosphate <=> D-Fructose 6-phosphate (R00771, EC 5.3.1.9). Catalysed by glucose-6-phosphate isomerase: LQF76_11200.
- 1D-myo-Inositol 3-phosphate <=> myo-Inositol. 1D-myo-Inositol 3-phosphate + H2O <=> myo-Inositol + Orthophosphate (R01187, EC 3.1.3.25). Catalysed by myo-inositol-1(or 4)-monophosphatase: LQF76_10725, LQF76_12615.
- Starch <=> D-Glucose 1-phosphate. Starch + Orthophosphate <=> Amylose + D-Glucose 1-phosphate (R02111, EC 2.4.1.1). Catalysed by glycogen phosphorylase: glgP (LQF76_00145), LQF76_01120, glgP (LQF76_08060); 4-alpha-glucanotransferase: malQ (LQF76_01020).
- L-Homoserine <=> O-Succinyl-L-homoserine. Succinyl-CoA + L-Homoserine <=> CoA + O-Succinyl-L-homoserine (R01777, EC 2.3.1.46). Catalysed by homoserine O-acetyltransferase/O-succinyltransferase: LQF76_11345.
- Succinate <=> Fumarate. Quinone + Succinate <=> Hydroquinone + Fumarate (R02164, EC 1.3.5.1). Catalysed by succinate dehydrogenase flavoprotein subunit: LQF76_03410; succinate dehydrogenase iron-sulfur subunit: LQF76_08310; succinate dehydrogenase cytochrome b subunit: LQF76_03405.
- gamma-Carotene <=> Chlorobactene. gamma-Carotene + 2 Acceptor <=> Chlorobactene + 2 Reduced acceptor (R07541, EC 1.3.99.39). Catalysed by carotenoid phi-ring synthase / carotenoid chi-ring synthase: LQF76_11155.
- Geranyl diphosphate <=> all-trans-Nonaprenyl diphosphate. Geranyl diphosphate + 7 Isopentenyl diphosphate <=> all-trans-Nonaprenyl diphosphate + 7 Diphosphate (R09250, EC 2.5.1.84). Catalysed by all-trans-nonaprenyl-diphosphate synthase: sds.
- Penicillin <=> Penicilloic acid. Penicillin + H2O <=> Penicilloic acid (R06363, EC 3.5.2.6). Catalysed by beta-lactamase class A: LQF76_03315.
- Fe-coproporphyrin III <=> Coproporphyrin III. Fe-coproporphyrin III + 2 H+ <=> Coproporphyrin III + Fe2+ (R11329, EC 4.99.1.9). Catalysed by protoporphyrin/coproporphyrin ferrochelatase: hemH.
- Aminofructose 6-phosphate <=> Iminoerythrose 4-phosphate. Aminofructose 6-phosphate + D-Ribose 5-phosphate <=> Iminoerythrose 4-phosphate + Sedoheptulose 7-phosphate (R06590, EC 2.2.1.1). Catalysed by transketolase: tkt.
- AMP <=> ADP. ATP + AMP <=> 2 ADP (R00127, EC 2.7.4.3). Catalysed by adenylate kinase: LQF76_03030.
- IMP <=> 1-(5'-Phosphoribosyl)-5-formamido-4-imidazolecarboxamide. IMP + H2O <=> 1-(5'-Phosphoribosyl)-5-formamido-4-imidazolecarboxamide (R01127, EC 3.5.4.10). Catalysed by phosphoribosylaminoimidazolecarboxamide formyltransferase / IMP cyclohydrolase: purH (LQF76_06635).
- IMP <=> Xanthosine 5'-phosphate. IMP + NAD+ + H2O <=> Xanthosine 5'-phosphate + NADH + H+ (R01130, EC 1.1.1.205). Catalysed by IMP dehydrogenase: LQF76_09190.
- Xanthosine 5'-phosphate <=> Xanthosine. Xanthosine 5'-phosphate + H2O <=> Xanthosine + Orthophosphate (R02719, EC 3.1.3.5). Catalysed by 5'-nucleotidase: LQF76_04275, LQF76_08825; 5'/3'-nucleotidase: surE (LQF76_00140), surE (LQF76_07940).
- L-Asparagine <=> L-Aspartate. L-Asparagine + H2O <=> L-Aspartate + Ammonia (R00485, EC 3.5.1.1). Catalysed by L-asparaginase: LQF76_12755; L-asparaginase / beta-aspartyl-peptidase: LQF76_11470.
- Sulfate <=> Adenylyl sulfate. ATP + Sulfate <=> Diphosphate + Adenylyl sulfate (R00529, EC 2.7.7.4). Catalysed by sulfate adenylyltransferase: sat (LQF76_13625).
- L-Asparagine <=> L-Aspartate. ATP + L-Aspartate + L-Glutamine + H2O <=> AMP + Diphosphate + L-Asparagine + L-Glutamate (R00578, EC 6.3.5.4). Catalysed by asparagine synthase (glutamine-hydrolysing): asnB (LQF76_06655).
- (S)-Lactate <=> Pyruvate. (S)-Lactate + NAD+ <=> Pyruvate + NADH + H+ (R00703, EC 1.1.1.27). Catalysed by L-lactate dehydrogenase: LQF76_03610.
- Ethanol <=> Acetaldehyde. Ethanol + NADP+ <=> Acetaldehyde + NADPH + H+ (R00746, EC 1.1.1.2). Catalysed by alcohol/geraniol dehydrogenase (NADP+): LQF76_13310.
- Ethanol <=> Acetaldehyde. Ethanol + NAD+ <=> Acetaldehyde + NADH + H+ (R00754, EC 1.1.1.1). Catalysed by acetaldehyde dehydrogenase / alcohol dehydrogenase: adhE (LQF76_06475).
- 5-Phosphoribosylamine <=> 5-Phospho-alpha-D-ribose 1-diphosphate. 5-Phosphoribosylamine + Diphosphate + L-Glutamate <=> L-Glutamine + 5-Phospho-alpha-D-ribose 1-diphosphate + H2O (R01072, EC 2.4.2.14). Catalysed by amidophosphoribosyltransferase: purF (LQF76_02160).
- beta-D-Glucose <=> beta-D-Glucose 6-phosphate. ATP + beta-D-Glucose <=> ADP + beta-D-Glucose 6-phosphate (R01600, EC 2.7.1.2). Catalysed by glucokinase: LQF76_01700; glucokinase: LQF76_09610.
- beta-D-Glucose <=> beta-D-Glucose 6-phosphate. Polyphosphate + beta-D-Glucose <=> Polyphosphate + beta-D-Glucose 6-phosphate (R02187, EC 2.7.1.63). Catalysed by polyphosphate glucokinase: LQF76_06005.
- alpha-D-Glucose <=> alpha-D-Glucose 6-phosphate. ATP + alpha-D-Glucose <=> ADP + alpha-D-Glucose 6-phosphate (R01786, EC 2.7.1.2). Catalysed by glucokinase: LQF76_01700; glucokinase: LQF76_09610.
- alpha-D-Glucose <=> alpha-D-Glucose 6-phosphate. Polyphosphate + alpha-D-Glucose <=> Polyphosphate + alpha-D-Glucose 6-phosphate (R02189, EC 2.7.1.63). Catalysed by polyphosphate glucokinase: LQF76_06005.
- N-Acetylornithine <=> N-Acetyl-L-glutamate 5-semialdehyde. N-Acetylornithine + 2-Oxoglutarate <=> N-Acetyl-L-glutamate 5-semialdehyde + L-Glutamate (R02283, EC 2.6.1.11). Catalysed by acetylornithine/N-succinyldiaminopimelate aminotransferase: LQF76_01075.
- Bilirubin <=> Biliverdin. Bilirubin + NAD+ <=> Biliverdin + NADH + H+ (R02391, EC 1.3.1.24). Catalysed by biliverdin reductase: LQF76_08290.
- Bilirubin <=> Biliverdin. Bilirubin + NADP+ <=> Biliverdin + NADPH + H+ (R02393, EC 1.3.1.24). Catalysed by biliverdin reductase: LQF76_08290.
- 5-Phosphoribosylamine <=> 5'-Phosphoribosylglycinamide. ATP + 5-Phosphoribosylamine + Glycine <=> ADP + Orthophosphate + 5'-Phosphoribosylglycinamide (R04144, EC 6.3.4.13). Catalysed by phosphoribosylamine---glycine ligase: purD (LQF76_06820).
- 5'-Phosphoribosylglycinamide <=> 5'-Phosphoribosyl-N-formylglycinamide. 10-Formyltetrahydrofolate + 5'-Phosphoribosylglycinamide <=> Tetrahydrofolate + 5'-Phosphoribosyl-N-formylglycinamide (R04325, EC 2.1.2.2). Catalysed by phosphoribosylglycinamide formyltransferase 1: purN (LQF76_11930).
- 5'-Phosphoribosyl-N-formylglycinamide <=> 2-(Formamido)-N1-(5'-phosphoribosyl)acetamidine. ATP + 5'-Phosphoribosyl-N-formylglycinamide + L-Glutamine + H2O <=> ADP + Orthophosphate + 2-(Formamido)-N1-(5'-phosphoribosyl)acetamidine + L-Glutamate (R04463, EC 6.3.5.3). Catalysed by phosphoribosylformylglycinamidine synthase subunit PurS: purS (LQF76_09085); phosphoribosylformylglycinamidine synthase subunit PurQ / glutaminase: purQ; phosphoribosylformylglycinamidine synthase subunit PurL: purL (LQF76_00290).
- 2-(Formamido)-N1-(5'-phosphoribosyl)acetamidine <=> Aminoimidazole ribotide. ATP + 2-(Formamido)-N1-(5'-phosphoribosyl)acetamidine <=> ADP + Orthophosphate + Aminoimidazole ribotide (R04208, EC 6.3.3.1). Catalysed by phosphoribosylformylglycinamidine cyclo-ligase: purM (LQF76_05135).
- Aminoimidazole ribotide <=> 5-Carboxyamino-1-(5-phospho-D-ribosyl)imidazole. ATP + Aminoimidazole ribotide + HCO3- <=> ADP + Orthophosphate + 5-Carboxyamino-1-(5-phospho-D-ribosyl)imidazole (R07404, EC 6.3.4.18). Catalysed by 5-(carboxyamino)imidazole ribonucleotide synthase: LQF76_12110.
- 5-Carboxyamino-1-(5-phospho-D-ribosyl)imidazole <=> 1-(5-Phospho-D-ribosyl)-5-amino-4-imidazolecarboxylate (R07405, EC 5.4.99.18). Catalysed by 5-(carboxyamino)imidazole ribonucleotide mutase: purE (LQF76_00555).
- 1-(5-Phospho-D-ribosyl)-5-amino-4-imidazolecarboxylate <=> 1-(5'-Phosphoribosyl)-5-amino-4-(N-succinocarboxamide)-imidazole. ATP + 1-(5-Phospho-D-ribosyl)-5-amino-4-imidazolecarboxylate + L-Aspartate <=> ADP + Orthophosphate + 1-(5'-Phosphoribosyl)-5-amino-4-(N-succinocarboxamide)-imidazole (R04591, EC 6.3.2.6). Catalysed by phosphoribosylaminoimidazole-succinocarboxamide synthase: LQF76_13430.
- 1-(5'-Phosphoribosyl)-5-amino-4-(N-succinocarboxamide)-imidazole <=> 1-(5'-Phosphoribosyl)-5-amino-4-imidazolecarboxamide. 1-(5'-Phosphoribosyl)-5-amino-4-(N-succinocarboxamide)-imidazole <=> Fumarate + 1-(5'-Phosphoribosyl)-5-amino-4-imidazolecarboxamide (R04559, EC 4.3.2.2). Catalysed by adenylosuccinate lyase: purB (LQF76_12735).
- 1-(5'-Phosphoribosyl)-5-amino-4-imidazolecarboxamide <=> 1-(5'-Phosphoribosyl)-5-formamido-4-imidazolecarboxamide. 10-Formyltetrahydrofolate + 1-(5'-Phosphoribosyl)-5-amino-4-imidazolecarboxamide <=> Tetrahydrofolate + 1-(5'-Phosphoribosyl)-5-formamido-4-imidazolecarboxamide (R04560, EC 2.1.2.3). Catalysed by phosphoribosylaminoimidazolecarboxamide formyltransferase / IMP cyclohydrolase: purH.
- 2-Octaprenyl-3-methyl-5-hydroxy-6-methoxy-1,4-benzoquinone <=> Ubiquinone-8. 2-Octaprenyl-3-methyl-5-hydroxy-6-methoxy-1,4-benzoquinone + S-Adenosyl-L-methionine <=> Ubiquinone-8 + S-Adenosyl-L-homocysteine (R05614, EC 2.1.1.64). Catalysed by 2-polyprenyl-6-hydroxyphenyl methylase / 3-demethylubiquinone-9 3-methyltransferase: ubiG.
- Chlorophyllide <=> Protochlorophyllide. Chlorophyllide + NADP+ <=> Protochlorophyllide + NADPH + H+ (R03845, EC 1.3.1.33). Catalysed by protochlorophyllide reductase: LQF76_01195.
- Chlorophyllide <=> Protochlorophyllide. Chlorophyllide + Oxidized ferredoxin + 2 ADP + 2 Orthophosphate <=> Protochlorophyllide + Reduced ferredoxin + 2 ATP + 2 H2O (R06282, EC 1.3.7.7). Catalysed by light-independent protochlorophyllide reductase subunit L: bchL (LQF76_04075); light-independent protochlorophyllide reductase subunit N: LQF76_04085; light-independent protochlorophyllide reductase subunit B: bchB (LQF76_01845).
- Chlorophyllide <=> Chlorophyll a. Chlorophyllide + Phytyl diphosphate <=> Chlorophyll a + Diphosphate (R06284, EC 2.5.1.62). Catalysed by chlorophyll/bacteriochlorophyll a synthase: chlG (LQF76_13790).
- Chlorophyllide b <=> Chlorophyll b. Chlorophyllide b + Phytyl diphosphate <=> Chlorophyll b + Diphosphate (R09067, EC 2.5.1.62). Catalysed by chlorophyll/bacteriochlorophyll a synthase: chlG.
- Bacteriochlorophyllide a <=> Geranylgeranyl bacteriochlorophyllide a. Geranylgeranyl diphosphate + Bacteriochlorophyllide a <=> Geranylgeranyl bacteriochlorophyllide a + Diphosphate (R11514, EC 2.5.1.133). Catalysed by chlorophyll/bacteriochlorophyll a synthase: chlG.
- Divinyl chlorophyllide a <=> Divinylprotochlorophyllide. Divinyl chlorophyllide a + NADP+ <=> Divinylprotochlorophyllide + NADPH + H+ (R06286, EC 1.3.1.33). Catalysed by protochlorophyllide reductase: LQF76_01195.
- Diplopterol <=> Squalene. Squalene + H2O <=> Diplopterol (R07323, EC 4.2.1.129). Catalysed by squalene-hopene/tetraprenyl-beta-curcumene cyclase: shc (LQF76_07430).
- Bacteriochlorophyll a <=> Geranylgeranyl bacteriochlorophyllide a. Bacteriochlorophyll a + 3 NADP+ <=> Geranylgeranyl bacteriochlorophyllide a + 3 NADPH + 3 H+ (R11226, EC 1.3.1.111). Catalysed by geranylgeranyl diphosphate/geranylgeranyl-bacteriochlorophyllide a reductase: chlP.
- UDP-glucose <=> D-Glucose 1-phosphate. UTP + D-Glucose 1-phosphate <=> Diphosphate + UDP-glucose (R00289, EC 2.7.7.9). Catalysed by UTP---glucose-1-phosphate uridylyltransferase: LQF76_09560.
- D-Fructose <=> D-Fructose 6-phosphate. ATP + D-Fructose <=> ADP + D-Fructose 6-phosphate (R00760, EC 2.7.1.4). Catalysed by fructokinase: LQF76_04625.
- UDP-glucose <=> alpha,alpha'-Trehalose 6-phosphate. UDP-glucose + alpha-D-Glucose 6-phosphate <=> UDP + alpha,alpha'-Trehalose 6-phosphate (R02737, EC 2.4.1.15). Catalysed by trehalose 6-phosphate synthase: LQF76_01050.
- alpha,alpha'-Trehalose 6-phosphate <=> alpha,alpha-Trehalose. alpha,alpha'-Trehalose 6-phosphate + H2O <=> alpha,alpha-Trehalose + Orthophosphate (R02778, EC 3.1.3.12). Catalysed by trehalose 6-phosphate phosphatase: otsB (LQF76_01045).
- Links UDP-glucose and UDP-6-sulfoquinovose. UDP-glucose + Sulfite <=> UDP-6-sulfoquinovose + H2O (R05775, EC 3.13.1.1). Catalysed by UDP-sulfoquinovose synthase: LQF76_04510.
- Prephytoene diphosphate <=> all-trans-Phytoene + Diphosphate (R07270, EC 2.5.1.32). Catalysed by 15-cis-phytoene synthase: LQF76_12095.
- Enzyme N6-(dihydrolipoyl)lysine + NAD+ <=> Enzyme N6-(lipoyl)lysine + NADH + H+ (R07618, EC 1.8.1.4). Catalysed by dihydrolipoyl dehydrogenase: lpdA.

Other genes on the map
- plsX (LQF76_09395): phosphate acyltransferase PlsX [K03621; EC 2.3.1.274]
- LQF76_08585: carbon-nitrogen hydrolase [K12251; EC 3.5.1.53]

Modules complete in this genome
- Lysine biosynthesis, DAP aminotransferase pathway, aspartate => lysine (M00527)
- Cysteine biosynthesis, serine => cysteine (M00021)
- Tryptophan biosynthesis, chorismate => tryptophan (M00023)
- Threonine biosynthesis, aspartate => homoserine => threonine (M00018)
- Heme biosynthesis, plants and bacteria, glutamate => heme (M00121)
- Lycopene biosynthesis, geranylgeranyl-PP => lycopene (M00097)
- Leucine biosynthesis, 2-oxoisovalerate => 2-oxoisocaproate (M00432)
- Ornithine-ammonia cycle (M00978)

Related pathways
- Glycolysis / Gluconeogenesis; Citrate cycle (TCA cycle); Pentose phosphate pathway; Ascorbate and aldarate metabolism; Steroid biosynthesis; Ubiquinone and other terpenoid-quinone biosynthesis; Arginine biosynthesis; Purine metabolism; Alanine, aspartate and glutamate metabolism; Glycine, serine and threonine metabolism; Monobactam biosynthesis; Cysteine and methionine metabolism; Valine, leucine and isoleucine degradation; Valine, leucine and isoleucine biosynthesis; Lysine biosynthesis; Carbapenem biosynthesis; Histidine metabolism; Phenylalanine, tyrosine and tryptophan biosynthesis; Novobiocin biosynthesis; Cyanoamino acid metabolism; Starch and sucrose metabolism; Streptomycin biosynthesis; Polyketide sugar unit biosynthesis; Glycerophospholipid metabolism; Glyoxylate and dicarboxylate metabolism; Butanoate metabolism; Riboflavin metabolism; Pantothenate and CoA biosynthesis; Porphyrin metabolism; Terpenoid backbone biosynthesis; Carotenoid biosynthesis; Sesquiterpenoid and triterpenoid biosynthesis
